One subsystem of AGORA2 Candidatus Pelagibacter sp IMCC9063, a genome-scale metabolic model of Candidatus Pelagibacter sp IMCC9063, version 2.01: 10 reactions and 14 genes.

1. aldehyde dehydrogenase (aminoacetaldehyde, nad[c]), EC 1.2.1.3
   Aminoacetaldehyde + Water + Nicotinamide adenine dinucleotide <=> Glycine + 2 proton + Nicotinamide adenine dinucleotide - reduced  (cytosol)
   Genes: SAR11G3_RS00805 or SAR11G3_RS03985 or SAR11G3_RS06230

2. Acetyl-CoA:carbon-dioxide ligase (ADP-forming), EC 6.4.1.2
   Acetyl-CoA + Carboxybiotin-carboxyl-carrier protein => Holocarboxylase (biotin covalent bound to Lys residue of apoC) + Malonyl-CoA  (cytosol)
   Genes: SAR11G3_RS00685 and SAR11G3_RS02730

3. 2-Oxogluterate synthase, EC 1.2.4.2, 1.8.1.4, 2.3.1.61
   Carbon dioxide + Nicotinamide adenine dinucleotide - reduced + Succinyl-CoA => 2-Oxoglutarate + Coenzyme A + Nicotinamide adenine dinucleotide  (cytosol)
   Genes: SAR11G3_RS02235 or SAR11G3_RS02245 or SAR11G3_RS02240

4. alcohol dehydrogenase (glycerol), EC 1.1.1.1
   D-Glyceraldehyde + proton + Nicotinamide adenine dinucleotide - reduced <=> Glycerol + Nicotinamide adenine dinucleotide  (cytosol)
   Genes: SAR11G3_RS00800

5. L-Lactate dehydrogenase, irreversible
   2 Ferricytochrome c + L-lactate => 2 Ferrocytochrome C + 2 proton + Pyruvate  (cytosol)
   Genes: SAR11G3_RS02080

6. L-Lactate dehydrogenase (ubiquinone), EC 1.1.2.3
   L-lactate + Ubiquinone-8 => Pyruvate + Ubiquinol-8  (cytosol)
   Genes: SAR11G3_RS02080

7. L-Lactate dehydrogenase (menaquinone), EC 1.1.2.3
   L-lactate + Menaquinone 8 => Menaquinol 8 + Pyruvate  (cytosol)
   Genes: SAR11G3_RS02080

8. Malic Enzyme (NADP), EC 1.1.1.40
   L-malate + Nicotinamide adenine dinucleotide phosphate => Carbon dioxide + Nicotinamide adenine dinucleotide phosphate - reduced + Pyruvate  (cytosol)
   Genes: SAR11G3_RS01655

9. Hydroxyacylglutathione Hydrolase, EC 3.1.2.6
   Water + (R)-S-lactoylglutathionate(1-) => Reduced glutathione + proton + D-lactate  (cytosol)
   Genes: SAR11G3_RS02335

10. Lactoylglutathione Lyase, EC 4.4.1.5
   Reduced glutathione + methylglyoxal => (R)-S-lactoylglutathionate(1-)  (cytosol)
   Genes: SAR11G3_RS06550 or SAR11G3_RS06540

Subsystem: Pyruvate metabolism